A KEGG organism pathway
Organism: Enterococcus faecium T110 (Prokaryotes > Bacteria > Bacilli > Enterococcus)
Derived from the reference map by orthology, which does not show that the pathway is active here.

Reactions:
Benzoyl phosphate => Benzoate. Benzoyl phosphate + H2O <=> Benzoate + Orthophosphate (R01421, EC 3.6.1.7). Catalysed by acylphosphatase: M395_04460.
Benzamide => Benzoate. Benzamide + H2O <=> Benzoate + Ammonia (R05590, EC 3.5.1.4). Catalysed by amidase: M395_08600.
Gallate => 1,2,3-Trihydroxybenzene. Gallate <=> 1,2,3-Trihydroxybenzene + CO2 (R03247, EC 4.1.1.59). Catalysed by gallate decarboxylase subunit C: M395_02025; gallate decarboxylase subunit B: M395_02020; gallate decarboxylase subunit D: M395_02015.

The pathway described above: Aminobenzoate degradation - Enterococcus faecium T110
KEGG pathway eft00627
Class: Metabolism > Xenobiotics biodegradation and metabolism
